One subsystem of yl_perox_manipulated (erik40021/Modeling_iGEM), a genome-scale metabolic model of an organism or community that the file does not name: 24 reactions.

reaction | equation | compartment | EC | gene rule | PMID
acyl-CoA oxidase (hexadecanedioyl-CoA), peroxisomal | O2 + Hexadecanedioyl-Coa => Hydrogen_peroxide + Enoyl-hexadecanedioyl-Coa | peroxisome | - | - | -
3-hydroxyacyl-CoA dehydratase (3-hydroxyhexadecanedioyl-CoA), peroxisomal | H2O + Enoyl-hexadecanedioyl-Coa <=> Hydroxy-hexadecanedioyl-Coa | peroxisome | - | - | -
3-hydroxyacyl-CoA dehydrogenase (3-oxohexadecanedioyl-CoA), peroxisomal | NAD+ + Hydroxy-hexadecanedioyl-Coa <=> H + Nicotinamide adenine dinucleotide reduced + Oxo-hexadecanedioyl-Coa | peroxisome | - | - | -
acetyl-CoA C-acetyltransferase (hexadecanedioyl-CoA), peroxisomal | Coenzyme_A + Oxo-hexadecanedioyl-Coa => Acetyl_CoA + Tetradecanedioyl-Coa | peroxisome | - | - | -
acyl-CoA oxidase (tetradecanedioyl-CoA), peroxisomal | O2 + Tetradecanedioyl-Coa => Hydrogen_peroxide + Enoyl-tetradecanedioyl-Coa | peroxisome | - | - | -
3-hydroxyacyl-CoA dehydratase (3-hydroxytetradecanedioyl-CoA), peroxisomal | H2O + Enoyl-tetradecanedioyl-Coa <=> Hydroxy-tetradecanedioyl-Coa | peroxisome | - | - | -
3-hydroxyacyl-CoA dehydrogenase (3-oxotetradecanedioyl-CoA), peroxisomal | NAD+ + Hydroxy-tetradecanedioyl-Coa <=> H + Nicotinamide adenine dinucleotide reduced + Oxo-tetradecanedioyl-Coa | peroxisome | - | - | -
acetyl-CoA C-acetyltransferase (tetradecanedioyl-CoA), peroxisomal | Coenzyme_A + Oxo-tetradecanedioyl-Coa => Acetyl_CoA + Dodecanedioyl-Coa | peroxisome | - | - | -
acyl-CoA oxidase (dodecanedioyl-CoA), peroxisomal | O2 + Dodecanedioyl-Coa => Hydrogen_peroxide + Enoyl-dodecanedioyl-Coa | peroxisome | - | - | -
3-hydroxyacyl-CoA dehydratase (3-hydroxydodecanedioyl-CoA), peroxisomal | H2O + Enoyl-dodecanedioyl-Coa <=> Hydroxy-dodecanedioyl-Coa | peroxisome | - | - | -
3-hydroxyacyl-CoA dehydrogenase (3-oxododecanedioyl-CoA), peroxisomal | NAD+ + Hydroxy-dodecanedioyl-Coa <=> H + Nicotinamide adenine dinucleotide reduced + Oxo-dodecanedioyl-Coa | peroxisome | - | - | -
acetyl-CoA C-acetyltransferase (dodecanedioyl-CoA), peroxisomal | Coenzyme_A + Oxo-dodecanedioyl-Coa => Acetyl_CoA + Decanedioyl-Coa | peroxisome | - | - | -
acyl-CoA oxidase (decanedioyl-CoA), peroxisomal | O2 + Decanedioyl-Coa => Hydrogen_peroxide + Enoyl-decanedioyl-Coa | peroxisome | - | - | -
3-hydroxyacyl-CoA dehydratase (3-hydroxydodecanedioyl-CoA), peroxisomal | H2O + Enoyl-decanedioyl-Coa <=> Hydroxy-decanedioyl-Coa | peroxisome | - | - | -
3-hydroxyacyl-CoA dehydrogenase (3-oxodecanedioyl-CoA), peroxisomal | NAD+ + Hydroxy-decanedioyl-Coa <=> H + Nicotinamide adenine dinucleotide reduced + Oxo-decanedioyl-Coa | peroxisome | - | - | -
acetyl-CoA C-acetyltransferase (decanedioyl-CoA), peroxisomal | Coenzyme_A + Oxo-decanedioyl-Coa => Acetyl_CoA + Octanedioyl-Coa | peroxisome | - | - | -
acyl-CoA oxidase (octanedioyl-CoA), peroxisomal | O2 + Octanedioyl-Coa => Hydrogen_peroxide + Enoyl-octanedioyl-Coa | peroxisome | - | - | -
3-hydroxyacyl-CoA dehydratase (3-hydroxyoctanedioyl-CoA), peroxisomal | H2O + Enoyl-octanedioyl-Coa <=> Hydroxy-octanedioyl-Coa | peroxisome | - | - | -
3-hydroxyacyl-CoA dehydrogenase (3-oxooctanedioyl-CoA), peroxisomal | NAD+ + Hydroxy-octanedioyl-Coa <=> H + Nicotinamide adenine dinucleotide reduced + Oxo-octanedioyl-Coa | peroxisome | - | - | -
acetyl-CoA C-acetyltransferase (octanedioyl-CoA), peroxisomal | Coenzyme_A + Oxo-octanedioyl-Coa => Acetyl_CoA + adipoyl-Coa | peroxisome | - | - | -
acyl-CoA oxidase (adipoyl-CoA), peroxisomal | O2 + adipoyl-Coa => Hydrogen_peroxide + Enoyl-adipoyl-Coa | peroxisome | - | - | -
3-hydroxyacyl-CoA dehydratase (3-hydroxyadipoyl-CoA), peroxisomal | H2O + Enoyl-adipoyl-Coa <=> Hydroxy-adipoyl-Coa | peroxisome | - | - | -
3-hydroxyacyl-CoA dehydrogenase (3-oxoadipoyl-CoA), peroxisomal | NAD+ + Hydroxy-adipoyl-Coa <=> H + Nicotinamide adenine dinucleotide reduced + Oxo-adipoyl-Coa | peroxisome | - | - | -
acetyl-CoA C-acetyltransferase (adipoyl-CoA), peroxisomal | Coenzyme_A + Oxo-adipoyl-Coa => Acetyl_CoA + Succinyl_CoA | peroxisome | - | - | -

Subsystem: Dicarboxylic acid degradation